mycobactin biosynthesis in an organism or community that the file does not name
Subsystem of GCA_013009555.1 (dienerlab/2026_strain_course), a genome-scale metabolic model of an organism or community that the file does not name. It holds 5 reactions and 3 genes.

reaction | equation | compartment | EC | gene rule | PMID
Malonyl-CoA:[acyl-carrier-protein] S-malonyltransferase | Malonyl-CoA + ACP -> CoA + Malonyl-acyl-carrierprotein- | cytosol | 2.3.1.85, 2.3.1.86 | CP046176_1_1600 or CP046176_1_3021 or CP046176_1_345 | -
myristate-[acyl-carrier-protein] ligase | ATP + ACP + Myristic acid -> H+ + AMP + PPi + Myristoyl-ACP | cytosol | 6.2.1.20 | CP046176_1_345 | -
laurate-[acyl-carrier-protein] ligase | ATP + ACP + ddca -> H+ + AMP + PPi + Dodecanoyl-ACP | cytosol | 6.2.1.20 | CP046176_1_345 | -
acyl-[acyl-carrier-protein] synthetase  (n-C10:0) | ATP + ACP + Decanoate -> H+ + AMP + PPi + Decanoyl-ACP | cytosol | 6.2.1.20 | CP046176_1_345 | -
acyl-[acyl-carrier-protein] synthetase  (n-C8:0) | ATP + ACP + octanoate -> H+ + AMP + PPi + Octanoyl-ACP | cytosol | 6.2.1.20 | CP046176_1_345 | -

Genes: CP046176_1_1600, CP046176_1_3021, CP046176_1_345